A KEGG organism pathway
Organism: Saccharolobus solfataricus SULA (Prokaryotes > Archaea > Thermoproteota > Saccharolobus)
Projected from a reference pathway through KEGG orthologs, so not all of it need apply to this organism.

Reaction sequence 1:
1. Propanoyl-CoA => (S)-Methylmalonyl-CoA. ATP + Propanoyl-CoA + HCO3- <=> ADP + Orthophosphate + (S)-Methylmalonyl-CoA (R01859, EC 6.4.1.3). Catalysed by acetyl-CoA/propionyl-CoA carboxylase: SULA_0260; acetyl-CoA/propionyl-CoA carboxylase: SULA_0258; biotin carboxyl carrier protein: SULA_0259.
2. (S)-Methylmalonyl-CoA <=> (R)-Methylmalonyl-CoA. (R)-Methylmalonyl-CoA <=> (S)-Methylmalonyl-CoA (R02765, EC 5.1.99.1). Catalysed by methylmalonyl-CoA/ethylmalonyl-CoA epimerase: mce (SULA_0222).
3. (R)-Methylmalonyl-CoA <=> Succinyl-CoA (R00833, EC 5.4.99.2). Catalysed by methylmalonyl-CoA mutase, N-terminal domain: SULA_0221; methylmalonyl-CoA mutase, C-terminal domain: SULA_0077.

Further reactions:
Propenoyl-CoA <=> 3-Hydroxypropionyl-CoA. 3-Hydroxypropionyl-CoA <=> Propenoyl-CoA + H2O (R03045, EC 4.2.1.17). Catalysed by enoyl-CoA hydratase: SULA_0428.
2-Methylcitrate => (Z)-But-2-ene-1,2,3-tricarboxylate. 2-Methylcitrate <=> (Z)-But-2-ene-1,2,3-tricarboxylate + H2O (R04424, EC 4.2.1.79). Catalysed by 2-methylcitrate dehydratase: SULA_0390.
(2S,3R)-3-Hydroxybutane-1,2,3-tricarboxylate <=> Succinate. (2S,3R)-3-Hydroxybutane-1,2,3-tricarboxylate <=> Pyruvate + Succinate (R00409, EC 4.1.3.30). Catalysed by methylisocitrate lyase: prpB (SULA_0391).
Propanoyl-CoA <=> Propionyladenylate. Propionyladenylate + CoA <=> AMP + Propanoyl-CoA (R00926, EC 6.2.1.1). Catalysed by acetyl-CoA synthetase: acs (SULA_0658), SULA_2723, SULA_2809, SULA_0033.
Propionyladenylate <=> Propanoate. ATP + Propanoate <=> Diphosphate + Propionyladenylate (R01354, EC 6.2.1.1). Catalysed by acetyl-CoA synthetase: acs, SULA_2723, SULA_2809, SULA_0033.
Propanoate <=> Propanoyl-CoA. ATP + Propanoate + CoA <=> ADP + Orthophosphate + Propanoyl-CoA (R00920, EC 6.2.1.13). Catalysed by acetate---CoA ligase (ADP-forming): SULA_2619.
Propanoyl-CoA => 2-Oxobutanoate. 2 Oxidized ferredoxin + 2-Oxobutanoate + CoA <=> 2 Reduced ferredoxin + Propanoyl-CoA + CO2 + 2 H+ (R01199, EC 1.2.7.1). Catalysed by pyruvate ferredoxin oxidoreductase alpha subunit: SULA_2870, SULA_0559; pyruvate ferredoxin oxidoreductase beta subunit: SULA_0558, SULA_2871, SULA_2205; pyruvate ferredoxin oxidoreductase delta subunit: SULA_0560, SULA_2869, SULA_2207; pyruvate ferredoxin oxidoreductase gamma subunit: SULA_2208, SULA_0561.
Enzyme N6-(dihydrolipoyl)lysine => Enzyme N6-(lipoyl)lysine. Enzyme N6-(dihydrolipoyl)lysine + NAD+ <=> Enzyme N6-(lipoyl)lysine + NADH + H+ (R07618, EC 1.8.1.4). Catalysed by dihydrolipoyl dehydrogenase: SULA_2389, SULA_2420, SULA_0364, SULA_2126.
beta-Alanine <=> 3-Oxopropanoate. beta-Alanine + 2-Oxoglutarate <=> 3-Oxopropanoate + L-Glutamate (R00908, EC 2.6.1.19). Catalysed by 4-aminobutyrate aminotransferase: SULA_0982.
Acetyl-CoA => Malonyl-CoA. ATP + Acetyl-CoA + HCO3- <=> ADP + Orthophosphate + Malonyl-CoA (R00742, EC 6.4.1.2). Catalysed by acetyl-CoA/propionyl-CoA carboxylase: SULA_0260; acetyl-CoA/propionyl-CoA carboxylase: SULA_0258; biotin carboxyl carrier protein: SULA_0259.
Succinate <=> Succinyl-CoA. ATP + Succinate + CoA <=> ADP + Orthophosphate + Succinyl-CoA (R00405, EC 6.2.1.5). Catalysed by succinyl-CoA synthetase alpha subunit: sucD (SULA_0285); succinyl-CoA synthetase beta subunit: SULA_0284.

The pathway described above: Propanoate metabolism - Saccharolobus solfataricus SULA
KEGG pathway ssoa00640
Class: Metabolism > Carbohydrate metabolism

Modules complete in this genome:
Propanoyl-CoA metabolism, propanoyl-CoA => succinyl-CoA (M00741)
